One subsystem of Lactobacillus plantarum strain Nizo2831 (Tjmoutinho/Lactobacillus), a genome-scale metabolic model of Lactiplantibacillus plantarum: 11 reactions and 7 genes.
The model file names no subsystems; reactions are grouped by the subsystem or pathway that their identifiers have in BiGG, VMH, KEGG or MetaCyc, so a group may be only a fragment of its pathway.

1. 5-methyltetrahydrofolate:NADP+ oxidoreductase, EC 1.5.1.20
   NADP + 5-Methyltetrahydrofolate <=> NADPH + H+ + 5-10-Methylenetetrahydrofolate  (cytosol)
   Genes: 1590_._217_._peg_._37

2. 5,10-methylenetetrahydrofolate:NADP+ oxidoreductase, EC 1.5.1.5
   NADP + 5-10-Methylenetetrahydrofolate <=> NADPH + 5-10-Methenyltetrahydrofolate  (cytosol)
   Genes: 1590_._217_._peg_._233 and 1590_._217_._peg_._233

3. 5,10-Methenyltetrahydrofolate 5-hydrolase(decyclizing), EC 3.5.4.9
   H2O + 5-10-Methenyltetrahydrofolate <=> H+ + 10-Formyltetrahydrofolate  (cytosol)
   Genes: 1590_._217_._peg_._392 or (1590_._217_._peg_._233 and 1590_._217_._peg_._233)

4. Formate:tetrahydrofolate ligase (ADP-forming), EC 6.3.4.3
   ATP + Formate + Tetrahydrofolate <=> ADP + Phosphate + 10-Formyltetrahydrofolate  (cytosol)
   Genes: 1590_._217_._peg_._392

5. rxn03005, EC 2.1.2.2
   2 H+ + Tetrahydrofolate + N-Formyl-GAR <=> H2O + 5-10-Methenyltetrahydrofolate + GAR  (cytosol)
   Genes: 1590_._217_._peg_._1053

6. S-Aminomethyldihydrolipoylprotein:(6S)-tetrahydrofolate aminomethyltransferase (ammonia-forming), EC 2.1.2.10
   H2O + 5-10-Methenyltetrahydrofolate <=> H+ + 5-Formyltetrahydrofolate  (cytosol)
   Genes: 1590_._217_._peg_._1053

7. 5-Formyltetrahydrofolate:L-glutamate N-formiminotransferase, EC 2.1.2.5
   L-Glutamate + 5-Formyltetrahydrofolate <=> H+ + Tetrahydrofolate + N-Formyl-L-glutamate  (cytosol)
   Genes: 1590_._217_._peg_._249

8. 5,6,7,8-Tetrahydrofolate:NADP+ oxidoreductase, EC 1.5.1.3
   NADP + Tetrahydrofolate <=> NADPH + H+ + Dihydrofolate  (cytosol)
   Genes: 1590_._217_._peg_._473

9. Dihydrofolate:NADP+ oxidoreductase, EC 1.5.1.3
   NADP + Dihydrofolate <=> NADPH + H+ + Folate  (cytosol)
   Genes: 1590_._217_._peg_._473

10. 5-Formyltetrahydrofolate cyclo-ligase (ADP-forming), EC 6.3.3.2
   ATP + 5-Formyltetrahydrofolate => ADP + Phosphate + 5-10-Methenyltetrahydrofolate  (cytosol)
   Genes: 1590_._217_._peg_._207

11. 5-methyltetrahydrofolate:NAD+ oxidoreductase, EC 1.5.1.20
   NAD + 5-Methyltetrahydrofolate <=> NADH + H+ + 5-10-Methylenetetrahydrofolate  (cytosol)
   Genes: 1590_._217_._peg_._37

Subsystem: One carbon pool by folate